One subsystem of KBase model GCF_000178955.2, a genome-scale metabolic model of Granulicella mallensis MP5ACTX8: 12 reactions and 10 genes.
The model file names no subsystems; reactions are grouped by the subsystem or pathway that their identifiers have in BiGG, VMH, KEGG or MetaCyc, so a group may be only a fragment of its pathway.

- Phosphate + N-Ribosylnicotinamide <=> H+ + Nicotinamide + Ribose 1-phosphate in the cytosol. N-Ribosylnicotinamide:orthophosphate ribosyltransferase (EC 2.4.2.1), encoded by ACIX8_RS05350.
- H2O + Nicotinamide => NH3 + Niacin in the cytosol. Nicotinamide amidohydrolase (EC 3.5.1.19, 3.5.1.4), encoded by ACIX8_RS18970.
- Phosphate + Nicotinate D-ribonucleoside <=> H+ + Niacin + Ribose 1-phosphate in the cytosol. Nicotinate D-ribonucleoside:orthophosphate ribosyltransferase (EC 2.4.2.1), encoded by ACIX8_RS05350.
- PPi + Nicotinate ribonucleotide <=> PRPP + Niacin in the cytosol. Nicotinate D-ribonucleotide:diphosphate phosphoribosyltransferase (EC 2.4.2.11), encoded by ACIX8_RS05300.
- H+ + PRPP + Quinolinate => CO2 + PPi + Nicotinate ribonucleotide in the cytosol. Nicotinate-nucleotide:pyrophosphate phosphoribosyltransferase (carboxylating) (EC 2.4.2.19), encoded by ACIX8_RS07130.
- ATP + Nicotinate ribonucleotide <=> PPi + Deamido-NAD in the cytosol. ATP:nicotinamide-nucleotide adenylyltransferase (EC 2.7.7.1, 2.7.7.18), encoded by ACIX8_RS24025.
- H2O + ATP + L-Glutamine + Deamido-NAD => NAD + PPi + AMP + L-Glutamate + 2 H+ in the cytosol. Deamido-NAD+:L-glutamine amido-ligase (AMP-forming) (EC 6.3.5.1), encoded by ACIX8_RS18010.
- ATP + NH3 + Deamido-NAD => NAD + PPi + AMP + 2 H+ in the cytosol. deamido-NAD+:ammonia ligase (AMP-forming) (EC 6.3.1.5, 6.3.5.1), encoded by ACIX8_RS18010.
- NAD + NADPH <=> NADH + NADP in the cytosol. NADPH:NAD+ oxidoreductase (B-specific) (EC 1.6.1.1, 1.6.1.2, 1.6.1.3), encoded by ACIX8_RS21495.
- ATP + NAD <=> NADP + ADP + H+ in the cytosol. ATP:NAD+ 2'-phosphotransferase (EC 2.7.1.23), encoded by ACIX8_RS17930.
- O2 + L-Aspartate => H2O2 + H+ + Iminoaspartate in the cytosol. L-aspartate:oxygen oxidoreductase (EC 1.4.3.16), encoded by ACIX8_RS07125.
- Glycerone-phosphate + Iminoaspartate => 2 H2O + Phosphate + Quinolinate in the cytosol. glycerone phosphate:iminosuccinate alkyltransferase (cyclizing) (EC 2.5.1.72), encoded by ACIX8_RS07120.

Genes: ACIX8_RS07120, ACIX8_RS18010, ACIX8_RS07130, ACIX8_RS18970, ACIX8_RS24025, ACIX8_RS05350, ACIX8_RS21495, ACIX8_RS05300, ACIX8_RS17930, ACIX8_RS07125

Subsystem: Nicotinate and nicotinamide metabolism